Pyruvate metabolism in Microbacterium aurantiacum
Subsystem of KBase model GCF_001652465.1, a genome-scale metabolic model of Microbacterium aurantiacum. It holds 6 reactions and 8 genes.
The model file names no subsystems; reactions are grouped by the subsystem or pathway that their identifiers have in BiGG, VMH, KEGG or MetaCyc, so a group may be only a fragment of its pathway.

reaction | equation | compartment | EC | gene rule | PMID
rxn01053_c0: (S)-lactaldehyde:NAD+ oxidoreductase | H2O + NAD + L-Lactaldehyde <-> NADH + 2 H+ + L-Lactate | cytosol | 1.2.1.-, 1.2.1.21, 1.2.1.22 | A8L33_RS05110 or A8L33_RS01915 | -
rxn00145_c0: (S)-Lactate:ferricytochrome-c 2-oxidoreductase | 2 Cytochrome c3+ + L-Lactate <-> Pyruvate + 2 H+ + 2 Cytochrome c2+ | cytosol | 1.1.2.3 | A8L33_RS04965 and A8L33_RS13825 | -
rxn00147_c0: ATP:pyruvate,water phosphotransferase | H2O + ATP + Pyruvate -> Phosphate + AMP + Phosphoenolpyruvate + 3 H+ | cytosol | 2.7.9.2 | A8L33_RS12930 | -
rxn00251_c0: phosphate:oxaloacetate carboxy-lyase (adding phosphate;phosphoenolpyruvate-forming) | Phosphate + Oxaloacetate + H+ <-> H2O + CO2 + Phosphoenolpyruvate | cytosol | 4.1.1.31 | A8L33_RS12580 | -
rxn00330_c0: acetyl-CoA:glyoxylate C-acetyltransferase (thioester-hydrolysing, carboxymethyl-forming) | H2O + Acetyl-CoA + Glyoxalate -> CoA + H+ + L-Malate | cytosol | 2.3.3.9, 4.1.3.2 | A8L33_RS00235 | -
rxn00935_c0: (S)-Malate:(acceptor) oxidoreductase | FAD + H+ + L-Malate <-> Oxaloacetate + FADH2 | cytosol | 1.1.5.4 | A8L33_RS13850 | -